One subsystem of AGORA2 Enterobacter asburiae L1, a genome-scale metabolic model of Enterobacter asburiae L1, version 2.01: 18 reactions and 7 genes.

reaction | equation | compartment | EC | gene rule | PMID
Hydrolysis of L-alanyl-L-aspartate | L-alanyl-L-aspartate + H2O ⇌ L-alanine + L-aspartate | cytosol | 3.4.11.23 | DI57_RS14500 or (DI57_RS20895 or DI57_RS02975) or DI57_RS11065 or DI57_RS14150 or DI57_RS11680 or DI57_RS02720 or DI57_RS11680 | -
Hydrolysis of L-alanyl-L-glutamine | L-alanyl-L-glutamine + H2O ⇌ L-alanine + L-glutamine | cytosol | 3.4.11.23 | DI57_RS14500 or (DI57_RS20895 or DI57_RS02975) or DI57_RS11065 or DI57_RS14150 or DI57_RS11680 or DI57_RS02720 or DI57_RS11680 | -
Hydrolysis of L-alanyl-L-glutamate | L-alanyl-L-glutamate + H2O ⇌ L-alanine + L-glutamate | cytosol | 3.4.11.23 | DI57_RS14500 or (DI57_RS02975 or DI57_RS20895) or DI57_RS11065 or DI57_RS14150 or DI57_RS11680 or DI57_RS02720 or DI57_RS11680 | -
Hydrolysis of L-alanylglycine | L-alanylglycine + H2O ⇌ L-alanine + Glycine | cytosol | 3.4.11.23 | DI57_RS14500 or (DI57_RS20895 or DI57_RS02975) or DI57_RS11065 or DI57_RS14150 or DI57_RS11680 or DI57_RS02720 or DI57_RS11680 | -
Hydrolysis of L-alanyl-L-histidine | L-alanyl-L-histidine + H2O ⇌ L-alanine + L-histidine | cytosol | 3.4.11.23 | DI57_RS14500 or (DI57_RS20895 or DI57_RS02975) or DI57_RS11065 or DI57_RS14150 or DI57_RS11680 or DI57_RS02720 or DI57_RS11680 | -
Hydrolysis of L-alanyl-L-leucine | L-alanyl-L-leucine + H2O ⇌ L-alanine + L-leucine | cytosol | 3.4.11.23 | DI57_RS14500 or (DI57_RS02975 or DI57_RS20895) or DI57_RS11065 or DI57_RS14150 or DI57_RS11680 or DI57_RS02720 or DI57_RS11680 | -
Hydrolysis of L-alanyl-L-threonine | L-alanyl-L-threonine + H2O ⇌ L-alanine + L-threonine | cytosol | 3.4.11.23 | DI57_RS14500 or (DI57_RS02975 or DI57_RS20895) or DI57_RS11065 or DI57_RS14150 or DI57_RS11680 or DI57_RS02720 or DI57_RS11680 | -
Hydrolysis of L-methionyl-L-alanine | H2O + L-methionyl-L-alanine ⇌ L-alanine + L-methionine | cytosol | 3.4.11.23 | DI57_RS14500 or (DI57_RS02975 or DI57_RS20895) or DI57_RS11065 or DI57_RS14150 or DI57_RS11680 or DI57_RS02720 or DI57_RS11680 | -
Hydrolysis of Glycyl-L-methionine | Glycyl-L-methionine + H2O ⇌ Glycine + L-methionine | cytosol | 3.4.11.23 | DI57_RS14500 or (DI57_RS20895 or DI57_RS02975) or DI57_RS11065 or DI57_RS14150 or DI57_RS11680 or DI57_RS02720 or DI57_RS11680 | -
Hydrolysis of Glycyl-L-asparagine | Glycyl-L-asparagine + H2O ⇌ L-asparagine + Glycine | cytosol | 3.4.11.23 | DI57_RS14500 or (DI57_RS02975 or DI57_RS20895) or DI57_RS11065 or DI57_RS14150 or DI57_RS11680 or DI57_RS02720 or DI57_RS11680 | -
Hydrolysis of Glycyl-L-aspartate | Glycyl-L-aspartate + H2O ⇌ L-aspartate + Glycine | cytosol | 3.4.11.23 | DI57_RS14500 or (DI57_RS20895 or DI57_RS02975) or DI57_RS11065 or DI57_RS14150 or DI57_RS11680 or DI57_RS02720 or DI57_RS11680 | -
Hydrolysis of Glycyl-L-glutamine | Glycyl-L-glutamine + H2O ⇌ L-glutamine + Glycine | cytosol | 3.4.11.23 | DI57_RS14500 or (DI57_RS20895 or DI57_RS02975) or DI57_RS11065 or DI57_RS14150 or DI57_RS11680 or DI57_RS02720 or DI57_RS11680 | -
Hydrolysis of Glycyl-L-glutamate | Glycyl-L-glutamate + H2O ⇌ L-glutamate + Glycine | cytosol | 3.4.11.23 | DI57_RS14500 or (DI57_RS20895 or DI57_RS02975) or DI57_RS11065 or DI57_RS14150 or DI57_RS11680 or DI57_RS02720 or DI57_RS11680 | -
Hydrolysis of Glycylleucine | Glycylleucine + H2O ⇌ Glycine + L-leucine | cytosol | 3.4.11.2 | DI57_RS14500 or (DI57_RS02975 or DI57_RS20895) or DI57_RS11065 or DI57_RS14150 or DI57_RS11680 or DI57_RS02720 or DI57_RS11680 | -
Hydrolysis of Glycylphenylalanine | Glycylphenylalanine + H2O ⇌ Glycine + L-phenylalanine | cytosol | 3.4.11.2 | DI57_RS14500 or (DI57_RS20895 or DI57_RS02975) or DI57_RS11065 or DI57_RS14150 or DI57_RS11680 or DI57_RS02720 or DI57_RS11680 | -
Hydrolysis of Prolylglycine | Glycylproline + H2O ⇌ Glycine + L-proline | cytosol | 3.4.13.18 | DI57_RS14500 or (DI57_RS20895 or DI57_RS02975) or DI57_RS11065 or DI57_RS14150 or DI57_RS11680 or DI57_RS02720 or DI57_RS11680 | -
Hydrolysis of Glycyl-L-tyrosine | Glycyl-L-tyrosine + H2O ⇌ Glycine + L-tyrosine | cytosol | 3.4.11.23 | DI57_RS14500 or (DI57_RS20895 or DI57_RS02975) or DI57_RS11065 or DI57_RS14150 or DI57_RS11680 or DI57_RS02720 or DI57_RS11680 | -
Gly-Cys aminopeptidase | Gly-Cys + H2O → L-cysteine + Glycine | cytosol | - | DI57_RS14500 or (DI57_RS20895 or DI57_RS02975) or DI57_RS11065 or DI57_RS14150 or DI57_RS11680 or DI57_RS02720 or DI57_RS11680 | -

Subsystem: Peptide metabolism